One subsystem of iCN718 strain model 470.1865, a genome-scale metabolic model of Acinetobacter baumannii strain 470.1865: 10 reactions and 8 genes.

- GTP C10H12N5O14P3 + 3 H2O => 2 5 Diamino 6 hydroxy 4 5 phosphoribosylamino pyrimidine C9H14N5O8P + Formate + 2 H+ + Diphosphate in the cytosol. GTP cyclohydrolase II, encoded by ABAYE0096 or ABAYE0379.
- 2 5 Diamino 6 hydroxy 4 5 phosphoribosylamino pyrimidine C9H14N5O8P + H2O + H+ => 5-Amino-6-(5'-phosphoribosylamino)uracil + Ammonium in the cytosol. Diaminohydroxyphosphoribosylaminopyrimidine deaminase, encoded by ABAYE3546.
- 5-Amino-6-(5'-phosphoribosylamino)uracil + H+ + NADPH => 5-Amino-6-(5'-phosphoribitylamino)uracil + NADP+ in the cytosol. 5-amino-6-(5-phosphoribosylamino)uracil reductase (EC 1.1.1.193), encoded by ABAYE3546.
- 5-Amino-6-(5'-phosphoribitylamino)uracil + H2O => 4-(1-D-Ribitylamino)-5-aminouracil + Phosphate in the cytosol. Pyrimidine phosphatase (EC 3.1.3.-, 3.1.3.104), no gene assigned.
- 4-(1-D-Ribitylamino)-5-aminouracil + 3,4-dihydroxy-2-butanone 4-phosphate => 6,7-Dimethyl-8-(1-D-ribityl)lumazine + 2 H2O + Phosphate in the cytosol. Riboflavin synthase (EC 2.5.1.78, 2.5.1.9), encoded by ABAYE0095.
- 2 6,7-Dimethyl-8-(1-D-ribityl)lumazine => 4-(1-D-Ribitylamino)-5-aminouracil + Riboflavin C17H20N4O6 in the cytosol. Riboflavin synthase (EC 2.5.1.9), encoded by ABAYE3544.
- ATP C10H12N5O13P3 + Riboflavin C17H20N4O6 => ADP C10H12N5O10P2 + FMN C17H19N4O9P + H+ in the cytosol. Riboflavin kinase (EC 2.7.1.26), encoded by ABAYE3851.
- ATP C10H12N5O13P3 + FMN C17H19N4O9P + H+ => FAD + Diphosphate in the cytosol. FMN adenylyltransferase (EC 2.7.7.2), encoded by ABAYE3851.
- D-Ribulose 5-phosphate => 3,4-dihydroxy-2-butanone 4-phosphate + Formate + H+ in the cytosol. 3,4-Dihydroxy-2-butanone-4-phosphate synthase (EC 4.1.99.12), encoded by ABAYE0096 or ABAYE2987.
- 5,6-Dimethylbenzimidazole + Nicotinate D-ribonucleotide => N1-(5-Phospho-alpha-D-ribosyl)-5,6-dimethylbenzimidazole + H+ + Nicotinate in the cytosol. Nicotinate-nucleotide dimethylbenzimidazole phosphoribosyltransferase (EC 2.4.2.21), encoded by ABAYE1993.

Subsystem: Riboflavin metabolism